Transport, ABC system in an organism or community that the file does not name
Subsystem of SRR9274568.asm1 (Gibbons-Lab/2021_microbiome_course_data), a genome-scale metabolic model of an organism or community that the file does not name. It holds 4 reactions and 12 genes.
The model file names no subsystems; reactions are grouped by the subsystem or pathway that their identifiers have in BiGG, VMH, KEGG or MetaCyc, so a group may be only a fragment of its pathway.

1. GABA transport via ABC system  periplasm
   4-Aminobutanoate [periplasm] + ATP [cytosol] + H2O [cytosol] => 4-Aminobutanoate [cytosol] + ADP [cytosol] + H+ [cytosol] + Phosphate [cytosol]
   Genes: k141_25_206 and k141_25_88

2. Carnosine transport via ABC system  periplasm
   ATP [cytosol] + L-Carnosine [periplasm] + H2O [cytosol] => ADP [cytosol] + L-Carnosine [cytosol] + H+ [cytosol] + Phosphate [cytosol]
   Genes: (k141_22_183 and k141_22_217 and k141_25_503 and k141_25_504) or (k141_22_183 and k141_22_217 and k141_25_500 and k141_25_503 and k141_25_504)

3. Phenylacetaldehyde transport via ABC system  periplasm
   ATP [cytosol] + H2O [cytosol] + Phenylacetaldehyde [periplasm] => ADP [cytosol] + H+ [cytosol] + Phenylacetaldehyde [cytosol] + Phosphate [cytosol]
   Genes: k141_7_14

4. Urea transport via ABC system (periplasm)
   ATP [cytosol] + H2O [cytosol] + Urea [periplasm] => ADP [cytosol] + H+ [cytosol] + Phosphate [cytosol] + Urea [cytosol]
   Genes: (k141_25_463 and k141_25_465 and k141_25_466) or (k141_25_462 and k141_25_463 and k141_25_465 and k141_25_466)
   Rhea 32803, 32804; MetaNetX MNXR105155